Gut microbiome atlas model msp_0934: Drug metabolism - cytochrome P450
Organism: Bacteroides salanitronis (metagenomic species pangenome msp_0934)
19 reactions.
The model file names no subsystems; reactions are grouped by the subsystem or pathway that their identifiers have in BiGG, VMH, KEGG or MetaCyc, so a group may be only a fragment of its pathway.

- NADPH + O2 + H+ + Tamoxifen => H2O + NADP + Hydroxytamoxifen in the cytosol. rxn11795 (EC 1.14.14.1), no gene assigned.
- NADPH + O2 + H+ + N-Desmethyltamoxifen => H2O + NADP + Endoxifen in the cytosol. rxn11798 (EC 1.14.14.1), no gene assigned.
- NADPH + O2 + H+ + Tamoxifen => H2O + NADP + alpha-Hydroxytamoxifen in the cytosol. rxn11799 (EC 1.14.14.1), no gene assigned.
- NADPH + O2 + H+ + N-Desmethyltamoxifen => H2O + NADP + alpha-Hydroxy-N-desmethyltamoxifen in the cytosol. rxn11802 (EC 1.14.14.1), no gene assigned.
- NADPH + O2 + H+ + Cyclophosphamide anhydrous => H2O + NADP + 4-Hydroxycyclophosphamide in the cytosol. rxn11803 (EC 1.14.14.1), no gene assigned.
- 4-Hydroxycyclophosphamide <=> 2 H+ + 4-Ketocyclophosphamide in the cytosol. rxn11805 (EC 1.14.14.1), no gene assigned.
- NADPH + O2 + H+ + Ifosfamide => H2O + NADP + 4-Hydroxyifosfamide in the cytosol. rxn11813 (EC 1.14.14.1), no gene assigned.
- NADPH + O2 + H+ + Lidocaine => H2O + NADP + 3-Hydroxylidocaine in the cytosol. rxn11822 (EC 1.14.14.1), no gene assigned.
- NADPH + O2 + H+ + Felbamate => H2O + NADP + p-Hydroxyfelbamate in the cytosol. rxn11831 (EC 1.14.14.1), no gene assigned.
- NADPH + O2 + H+ + Felbamate => H2O + NADP + 2-Hydroxyfelbamate in the cytosol. rxn11832 (EC 1.14.14.1), no gene assigned.
- NADPH + O2 + H+ + Carbamazepine => H2O + NADP + Carbamazepine epoxide in the cytosol. rxn11840 (EC 1.14.14.1), no gene assigned.
- NADPH + O2 + H+ + Carbamazepine => H2O + NADP + 3-Hydroxycarbamazepine in the cytosol. rxn11841 (EC 1.14.14.1), no gene assigned.
- 2 H+ + 4-Ene-VPA => Valproic acid in the cytosol. rxn11851 (EC 1.14.14.1), no gene assigned.
- NADPH + O2 + H+ + Valproic acid => H2O + NADP + 4-OH-VPA in the cytosol. rxn11852 (EC 1.14.14.1), no gene assigned.
- NADPH + O2 + H+ + Valproic acid => H2O + NADP + 5-OH-VPA in the cytosol. rxn11853 (EC 1.14.14.1), no gene assigned.
- NADPH + O2 + H+ + Valproic acid => H2O + NADP + 3-OH-VPA in the cytosol. rxn11854 (EC 1.14.14.1), no gene assigned.
- H2O + Formaldehyde + Morphine + Oxidized flavoprotein <=> O2 + Codeine + Reduced flavoprotein in the cytosol. rxn11992 (EC 1.14.14.1), no gene assigned.
- O2 + Codeine + Reduced flavoprotein => H2O + Formaldehyde + Oxidized flavoprotein + Norcodeine in the cytosol. rxn12031 (EC 1.14.14.1), no gene assigned.
- O2 + Morphine + Reduced flavoprotein => H2O + Formaldehyde + Normorphine + Oxidized flavoprotein in the cytosol. rxn12032 (EC 1.14.14.1), no gene assigned.